Thiamine metabolism in an organism or community that the file does not name
Subsystem of SRR9222417.asm1 (Gibbons-Lab/2021_microbiome_course_data), a genome-scale metabolic model of an organism or community that the file does not name. It holds 3 reactions and 1 gene.
The model file names no subsystems; reactions are grouped by the subsystem or pathway that their identifiers have in BiGG, VMH, KEGG or MetaCyc, so a group may be only a fragment of its pathway.

1. Thiamin phosphatase, EC 3.1.3.2
   H2O + Thiamin monophosphate -> Phosphate + Thiamin  (cytosol)

2. Thiamine diphosphokinase, EC 2.7.6.2
   ATP + Thiamin -> AMP + H+ + Thiamine diphosphate  (cytosol)
   Genes: k141_83_137

3. Thiaminase, EC 3.5.99.2
   H2O + Thiamin -> 4-Amino-5-hydroxymethyl-2-methylpyrimidine + 4-Methyl-5-(2-hydroxyethyl)-thiazole + H+  (cytosol)